Cardiolipin Biosynthesis CL(i-13:0/i-19:0/i-24:0/18:2(9Z,11Z)) (SMP0059484, PW060423)

Organism: Homo sapiens
Category: Disease

Reactions and transport
1. NADH + Dihydroxyacetone phosphate + Hydrogen Ion => NAD + Glycerol 3-phosphate; enzyme: Glycerol-3-phosphate dehydrogenase [NAD(+)], cytoplasmic (GPD1)
2. Isotridecanoyl-CoA + Glycerol 3-phosphate => Coenzyme A + LPA(i-13:0/0:0); enzyme: Glycerol-3-phosphate acyltransferase 1, mitochondrial (GPAM)
3. LPA(i-13:0/0:0) + Isononadecanoyl-CoA => Coenzyme A + PA(i-13:0/i-19:0); enzyme: 1-acyl-sn-glycerol-3-phosphate acyltransferase epsilon (AGPAT5)
4. Cytidine triphosphate + PA(i-13:0/i-19:0) => CDP-DG(i-13:0/i-19:0) + Pyrophosphate; enzyme: Phosphatidate cytidylyltransferase 2 (CDS2); EC 2.7.7.41
5. CDP-DG(i-13:0/i-19:0) + Glycerol 3-phosphate => PGP(i-13:0/i-19:0) + Cytidine monophosphate; enzyme: CDP-diacylglycerol--glycerol-3-phosphate 3-phosphatidyltransferase, mitochondrial (PGS1); EC 2.7.8.5
6. PGP(i-13:0/i-19:0) + Water => PG(i-13:0/i-19:0) + Phosphate; enzyme: Phosphatidylglycerophosphatase and protein-tyrosine phosphatase 1 (PTPMT1)
7. CDP-DG(i-24:0/18:2(9Z,11Z)) + PG(i-13:0/i-19:0) => Cytidine monophosphate + CL(i-13:0/i-19:0/i-24:0/18:2(9Z,11Z)); enzyme: Cardiolipin synthase (CRLS1)

Linked pathways
Glycolysis via Dihydroxyacetone phosphate

Proteins
Phosphatidate cytidylyltransferase 2 (CDS2, O95674); Cardiolipin synthase (CRLS1, Q9UJA2); CDP-diacylglycerol--glycerol-3-phosphate 3-phosphatidyltransferase, mitochondrial (PGS1, Q32NB8); Glycerol-3-phosphate acyltransferase 1, mitochondrial (GPAM, Q9HCL2); Glycerol-3-phosphate dehydrogenase [NAD(+)], cytoplasmic (GPD1, P21695); Phosphatidylglycerophosphatase and protein-tyrosine phosphatase 1 (PTPMT1, Q8WUK0); 1-acyl-sn-glycerol-3-phosphate acyltransferase epsilon (AGPAT5, Q9NUQ2)

Metabolites
CDP-DG(i-13:0/i-19:0); CDP-DG(i-24:0/18:2(9Z,11Z)); CL(i-13:0/i-19:0/i-24:0/18:2(9Z,11Z)); Coenzyme A; Cytidine monophosphate; Cytidine triphosphate; Dihydroxyacetone phosphate; Glycerol 3-phosphate; Hydrogen Ion; Isononadecanoyl-CoA; Isotridecanoyl-CoA; LPA(i-13:0/0:0); NAD; NADH; PA(i-13:0/i-19:0); PG(i-13:0/i-19:0); PGP(i-13:0/i-19:0); Phosphate; Pyrophosphate; Water

Summary
Cardiolipin (CL) is an important component of the inner mitochondrial membrane where it constitutes about 20% of the total lipid composition. It is essential for the optimal function of numerous enzymes that are involved in mitochondrial energy metabolism. (Wikipedia) Cardiolipin biosynthesis occurs mainly in the mitochondria, but there also exists an alternative synthesis route for CDP-diacylglycerol that takes place in the endoplasmic reticulum. This second route may supplement this pathway. All membrane-localized enzymes are coloured dark green in the image. First, dihydroxyacetone phosphate (or glycerone phosphate) from glycolysis is used by the cytosolic enzyme glycerol-3-phosphate dehydrogenase [NAD(+)] to synthesize sn-glycerol 3-phosphate. Second, the mitochondrial outer membrane enzyme glycerol-3-phosphate acyltransferase esterifies an acyl-group to the sn-1 position of sn-glycerol 3-phosphate to form 1-acyl-sn-glycerol 3-phosphate (lysophosphatidic acid or LPA). Third, the enzyme 1-acyl-sn-glycerol-3-phosphate acyltransferase converts LPA into phosphatidic acid (PA or 1,2-diacyl-sn-glycerol 3-phosphate) by esterifying an acyl-group to the sn-2 position of the glycerol backbone. PA is then transferred to the inner mitochondrial membrane to continue cardiolipin synthesis. Fourth, magnesium-dependent phosphatidate cytidylyltransferase catalyzes the conversion of PA into CDP-diacylglycerol. Fifth, CDP-diacylglycerol--glycerol-3-phosphate 3-phosphatidyltransferase synthesizes phosphatidylglycerophosphate (PGP). Sixth, phosphatidylglycerophosphatase and protein-tyrosine phosphatase dephosphorylates PGP to form phosphatidylglycerol (PG). Last, cardiolipin synthase catalyzes the synthesis of cardiolipin by transferring a phosphatidyl group from a second CDP-diacylglycerol to PG. It requires a divalent metal cation cofactor. Newly synthesized cardiolipins undergo remodeling, a process carried out by the enzyme tafazzin. A mutated tafazzin gene disrupts this post-synthetic remodeling and causes Barth syndrome (BTHS), an X-linked human disease (PMID: 16973164). BTHS patients seem to lack acyl specificity and consequently, many potential cardiolipin species can exist (PMID: 16226238).

References
PMID 16678169, PMID 21173190, PMID 22409430, PMID 18238778, PMID 16460752, PMID 24549054, PMID 7772607, PMID 14702039, PMID 17974005